One subsystem of Path2Models BMID000000140443, a genome-scale metabolic model of Streptococcus pneumoniae serotype 4 (strain ATCC BAA-334 / TIGR4): 66 reactions and 70 genes.
The model assigns no subsystems; reactions are grouped by the KEGG pathway of their KEGG reaction, so a group may be only a fragment of its pathway. Arrows are two-way because the pipeline did not curate directions.

1. ATP:UMP phosphotransferase, EC 2.7.4.14, 2.7.4.22, 2.7.4.25, 2.7.4.4
   UDP + ADP <=> ATP + UMP(2-)  (intracellular)
   Genes: SP_0944 or SP_1603 or MetaCyc_GHGN_948_MONOMER or MetaCyc_GHGN_1610_MONOMER
   KEGG R00158

2. UMP:diphosphate phospho-alpha-D-ribosyltransferase, EC 2.4.2.9
   uracil + 5-phosphoribosyl diphosphate <=> diphosphate(3-) + UMP(2-)  (intracellular)
   Genes: SP_0745 or SP_1278 or MetaCyc_GHGN_746_MONOMER or MetaCyc_GHGN_1283_MONOMER
   KEGG R00966

3. Orotidine-5'-phosphate:diphosphate phospho-alpha-D-ribosyl-transferase, EC 2.4.2.10
   orotate + 5-phosphoribosyl diphosphate <=> diphosphate(3-) + orotidine 5'-phosphate(3-)  (intracellular)
   Genes: SP_0702 or MetaCyc_GHGN_703_MONOMER
   KEGG R01870

4. orotidine-5'-phosphate carboxy-lyase (UMP-forming), EC 4.1.1.23
   H(+) + orotidine 5'-phosphate(3-) <=> CO(2) + UMP(2-)  (intracellular)
   Genes: SP_0701 or MetaCyc_GHGN_702_MONOMER
   KEGG R00965

5. ATP:uridine 5'-phosphotransferase, EC 2.7.1.48
   H(+) + ADP + UMP(2-) <=> uridine + ATP  (intracellular)
   Genes: SP_1208 or MetaCyc_GHGN_1213_MONOMER
   KEGG R00964

6. UTP:uridine 5'-phosphotransferase, EC 2.7.1.48
   2 H(+) + UDP + UMP(2-) <=> UTP (3-) + uridine  (intracellular)
   Genes: SP_1208
   KEGG R00967

7. GTP:uridine 5'-phosphotransferase, EC 2.7.1.48
   H(+) + uridine + GTP <=> H(+) + GDP(2-) + UMP(2-)  (intracellular)
   Genes: SP_1208 or MetaCyc_GHGN_1213_MONOMER
   KEGG R00968

8. GTP:cytidine 5'-phosphotransferase, EC 2.7.1.-, 2.7.1.48
   H(+) + cytidine + GTP <=> H(+) + GDP(2-) + CMP  (intracellular)
   Genes: SP_1208
   KEGG R00517

9. ITP:uridine 5'-phosphotransferase, EC 2.7.1.48
   2 H(+) + UMP(2-) + IDP <=> uridine + ITP(3-)  (intracellular)
   Genes: SP_1208
   KEGG R00970

10. ITP:cytidine 5'-phosphotransferase, EC 2.7.1.48
   2 H(+) + CMP + IDP <=> cytidine + ITP(3-)  (intracellular)
   Genes: SP_1208
   KEGG R00962

11. ATP:cytidine 5'-phosphotransferase, EC 2.7.1.-, 2.7.1.48, 2.7.1.76
   H(+) + CMP + ADP <=> ATP + cytidine  (intracellular)
   Genes: SP_1208
   KEGG R00513

12. UTP:cytidine 5'-phosphotransferase, EC 2.7.1.48
   2 H(+) + UDP + CMP <=> UTP (3-) + cytidine  (intracellular)
   Genes: SP_1208
   KEGG R00516

13. dATP:cytidine 5'-phosphotransferase, EC 2.7.1.48
   H(+) + CMP + dADP <=> dATP + cytidine  (intracellular)
   Genes: SP_1208
   KEGG R01548

14. dGTP:cytidine 5'-phosphotransferase, EC 2.7.1.48
   2 H(+) + CMP + dGDP <=> cytidine + dGTP(3-)  (intracellular)
   Genes: SP_1208
   KEGG R02091

15. dTTP:cytidine 5'-phosphotransferase, EC 2.7.1.48
   2 H(+) + dTDP + CMP <=> cytidine + dTTP(3-)  (intracellular)
   Genes: SP_1208
   KEGG R02096

16. dCTP:cytidine 5'-phosphotransferase, EC 2.7.1.48
   2 H(+) + CMP + dCDP <=> cytidine + dCTP(3-)  (intracellular)
   Genes: SP_1208
   KEGG R02371

17. dUTP:cytidine 5'-phosphotransferase, EC 2.7.1.48
   2 H(+) + CMP + dUDP <=> cytidine + dUTP(3-)  (intracellular)
   Genes: SP_1208
   KEGG R02372

18. Cytidine aminohydrolase, EC 3.5.4.5
   H(+) + H2O + cytidine <=> NH4(+) + uridine  (intracellular)
   Genes: SP_0844 or MetaCyc_GHGN_26_MONOMER or MetaCyc_GHGN_2129_MONOMER or MetaCyc_GHGN_846_MONOMER
   KEGG R01878

19. UTP:ammonia ligase (ADP-forming), EC 6.3.4.2
   2 H(+) + CTP(3-) + ADP + phosphate <=> UTP (3-) + NH4(+) + ATP  (intracellular)
   Genes: SP_0494
   KEGG R00571

20. dCMP aminohydrolase, EC 3.5.4.12, 3.5.4.14
   H(+) + H2O + dCMP(2-) <=> NH4(+) + dUMP  (intracellular)
   Genes: SP_0744 or MetaCyc_GHGN_26_MONOMER or MetaCyc_GHGN_2129_MONOMER
   KEGG R01663

21. dUTP nucleotidohydrolase, EC 3.6.1.19, 3.6.1.23
   H2O + dUTP(3-) <=> H(+) + diphosphate(3-) + dUMP  (intracellular)
   Genes: SP_0021 or SP_1880 or MetaCyc_GHGN_27_MONOMER
   KEGG R02100

22. ATP:dUMP phosphotransferase, EC 2.7.4.14, 2.7.4.22, 2.7.4.25, 2.7.4.4, 2.7.4.9, 2.7.4.-
   dUDP + ADP <=> dUMP + ATP  (intracellular)
   Genes: SP_0935
   KEGG R02098

23. ATP:deoxyuridine 5'-phosphotransferase, EC 2.7.1.21, 2.7.1.76
   H(+) + dUMP + ADP <=> ATP + 2'-deoxyuridine  (intracellular)
   Genes: SP_1018 or MetaCyc_GHGN_1023_MONOMER
   KEGG R02099

24. Deoxycytidine aminohydrolase, EC 3.5.4.14, 3.5.4.5
   H(+) + H2O + 2'-deoxycytidine <=> NH4(+) + 2'-deoxyuridine  (intracellular)
   Genes: SP_0844 or MetaCyc_GHGN_745_MONOMER
   KEGG R02485

25. deoxyuridine:orthophosphate 2-deoxy-D-ribosyltransferase, EC 2.4.2.1, 2.4.2.2, 2.4.2.23, 2.4.2.4
   2'-deoxyuridine + phosphate <=> uracil + 2-deoxy-alpha-D-ribose 1-phosphate(2-)  (intracellular)
   Genes: SP_0831 or SP_0835 or MetaCyc_GHGN_844_MONOMER
   KEGG R02484

26. thymidine:phosphate deoxy-alpha-D-ribosyltransferase, EC 2.4.2.2, 2.4.2.4
   thymidine + phosphate <=> thymine + 2-deoxy-alpha-D-ribose 1-phosphate(2-)  (intracellular)
   Genes: MetaCyc_GHGN_844_MONOMER
   KEGG R01570

27. Uridine:phosphate alpha-D-ribosyltransferase, EC 2.4.2.2, 2.4.2.3
   uridine + phosphate <=> uracil + alpha-D-ribose 1-phosphate(2-)  (intracellular)
   Genes: MetaCyc_GHGN_844_MONOMER
   KEGG R01876

28. Cytidine:orthophosphate alpha-D-ribosyltransferase, EC 2.4.2.2
   cytidine + phosphate <=> alpha-D-ribose 1-phosphate(2-) + cytosine  (intracellular)
   Genes: SP_0842
   KEGG R02296

29. Cytidine ribohydrolase, EC 3.2.2.1, 3.2.2.3, 3.2.2.8
   H2O + cytidine <=> beta-D-ribose + cytosine  (intracellular)
   Genes: SP_0842
   KEGG R02137

30. Cytosine aminohydrolase, EC 3.5.4.1
   H(+) + H2O + cytosine <=> NH4(+) + uracil  (intracellular)
   KEGG R00974

31. dCTP aminohydrolase, EC 3.5.4.13, 3.5.4.14
   H(+) + H2O + dCTP(3-) <=> NH4(+) + dUTP(3-)  (intracellular)
   Genes: MetaCyc_GHGN_745_MONOMER
   KEGG R02325

32. dUTP:uridine 5'-phosphotransferase, EC 2.7.1.48
   2 H(+) + dUDP + UMP(2-) <=> uridine + dUTP(3-)  (intracellular)
   Genes: SP_1208
   KEGG R02332

33. 2'-Deoxyuridine 5'-triphosphate:oxydized-thioredoxin 2'-oxidoreductase, EC 1.17.4.2
   thioredoxin disulfide + H2O + dUTP(3-) <=> UTP (3-) + thioredoxin  (intracellular)
   Genes: SP_0202
   KEGG R02023

34. 2'-Deoxyuridine 5'-diphosphate:oxidized-thioredoxin 2'-oxidoreductase, EC 1.17.4.1
   thioredoxin + UDP <=> thioredoxin disulfide + H2O + dUDP  (intracellular)
   Genes: SP_1179 or SP_1180 or MetaCyc_GHGN_1184_MONOMER or MetaCyc_GHGN_1185_MONOMER
   KEGG R02018

35. ATP:dUDP phosphotransferase, EC 2.7.4.6
   H(+) + ATP + dUDP <=> dUTP(3-) + ADP  (intracellular)
   Genes: SP_1959 or MetaCyc_GHGN_1989_MONOMER
   KEGG R02331

36. NADPH:oxidized-thioredoxin oxidoreductase, EC 1.6.4.5, 1.8.1.9
   H(+) + thioredoxin disulfide + NADPH <=> thioredoxin + NADP(+)  (intracellular)
   Genes: SP_1458 or SP_1563 or MetaCyc_GHGN_1464_MONOMER
   KEGG R02016

37. 2'-Deoxyuridine 5'-triphosphate:oxydized-thioredoxin 2'-oxidoreductase, EC 1.17.4.2
   thioredoxin + CTP(3-) <=> thioredoxin disulfide + H2O + dCTP(3-)  (intracellular)
   Genes: SP_0202
   KEGG R02022

38. dCTP:uridine 5'-phosphotransferase, EC 2.7.1.48
   2 H(+) + dCDP + UMP(2-) <=> uridine + dCTP(3-)  (intracellular)
   Genes: SP_1208
   KEGG R02327

39. ATP:dCDP phosphotransferase, EC 2.7.4.6
   H(+) + ATP + dCDP <=> dCTP(3-) + ADP  (intracellular)
   Genes: SP_1959 or MetaCyc_GHGN_1989_MONOMER
   KEGG R02326

40. Deoxycytidine triphosphate:DNA deoxynucleotidyltransferase (DNA-directed), EC 2.7.7.7
   diphosphate(3-) + DNA <=> dCTP(3-) + DNA  (intracellular)
   Genes: SP_0002 or SP_0032 or SP_0274 or SP_0765 or SP_0865 or SP_0895 or SP_0936 or SP_0993
   KEGG R00377

41. deoxythymidine triphosphate:DNA deoxynucleotidyltransferase (DNA-directed), EC 2.7.7.7
   diphosphate(3-) + DNA <=> dTTP(3-) + DNA  (intracellular)
   Genes: SP_0002 or SP_0032 or SP_0274 or SP_0765 or SP_0865 or SP_0895 or SP_0936 or SP_0993
   KEGG R00378

42. dTTP:uridine 5'-phosphotransferase, EC 2.7.1.48
   2 H(+) + dTDP + UMP(2-) <=> uridine + dTTP(3-)  (intracellular)
   Genes: SP_1208
   KEGG R02097

43. ATP:dTDP phosphotransferase, EC 2.7.4.6
   H(+) + dTDP + ATP <=> dTTP(3-) + ADP  (intracellular)
   Genes: SP_1959 or MetaCyc_GHGN_1989_MONOMER
   KEGG R02093

44. dATP:uridine 5'-phosphotransferase, EC 2.7.1.48
   H(+) + dADP + UMP(2-) <=> dATP + uridine  (intracellular)
   Genes: SP_1208
   KEGG R01549

45. dGTP:uridine 5'-phosphotransferase, EC 2.7.1.48
   2 H(+) + dGDP + UMP(2-) <=> uridine + dGTP(3-)  (intracellular)
   Genes: SP_1208
   KEGG R01880

46. 2'-Deoxycytidine diphosphate:oxidized-thioredoxin 2'-oxidoreductase, EC 1.17.4.1
   thioredoxin + CDP <=> thioredoxin disulfide + H2O + dCDP  (intracellular)
   Genes: SP_1179 or SP_1180
   KEGG R02024

47. ATP:dCMP phosphotransferase, EC 2.7.4.14, 2.7.4.25, 2.7.4.-
   dCDP + ADP <=> dCMP(2-) + ATP  (intracellular)
   Genes: SP_1603 or MetaCyc_GHGN_1610_MONOMER
   KEGG R01665

48. dCDP nucleotidohydrolase, EC 3.6.1.12, 3.6.1.15, 3.6.1.19, 3.6.1.6, 3.6.1.9
   H2O + dCDP <=> H(+) + dCMP(2-) + phosphate  (intracellular)
   Genes: SP_1603
   KEGG R01667

49. UTP:RNA uridylyltransferase, EC 2.7.7.48, 2.7.7.52, 2.7.7.6
   diphosphate(3-) + A 3'-phosphopolynucleotide <=> UTP (3-) + A 3'-phosphopolynucleotide  (intracellular)
   Genes: SP_0236 or SP_0493 or SP_1737 or SP_1960 or SP_1961
   KEGG R00443

50. polyribonucleotide:phosphate uridylyltransferase, EC 2.7.7.8
   UDP + A 3'-phosphopolynucleotide <=> A 3'-phosphopolynucleotide + phosphate  (intracellular)
   Genes: SP_0588
   KEGG R00438

51. CTP:RNA cytidylyltransferase (DNA-directed), EC 2.7.7.48, 2.7.7.6
   A 3'-phosphopolynucleotide + CTP(3-) <=> diphosphate(3-) + A 3'-phosphopolynucleotide  (intracellular)
   Genes: SP_0236 or SP_0493 or SP_1737 or SP_1960 or SP_1961
   KEGG R00442

52. polyribonucleotide:phosphate cytidylyltransferase, EC 2.7.7.8
   CDP + A 3'-phosphopolynucleotide <=> A 3'-phosphopolynucleotide + phosphate  (intracellular)
   Genes: SP_0588
   KEGG R00440

53. Uridine triphosphate pyrophosphohydrolase, EC 3.1.3.31, 3.1.4.1, 3.6.1.19, 3.6.1.23, 3.6.1.8, 3.6.1.9
   H(+) + diphosphate(3-) + UMP(2-) <=> UTP (3-) + H2O  (intracellular)
   Genes: SP_1880
   KEGG R00662

54. ATP:UDP phosphotransferase, EC 2.7.4.6
   H(+) + UDP + ATP <=> UTP (3-) + ADP  (intracellular)
   Genes: SP_1959
   KEGG R00156

55. UTP:L-glutamine amido-ligase (ADP-forming), EC 6.3.4.2
   2 H(+) + CTP(3-) + ADP + L-glutamate + phosphate <=> UTP (3-) + H2O + ATP + L-glutamine zwitterion  (intracellular)
   Genes: SP_0494 or MetaCyc_GHGN_499_MONOMER
   KEGG R00573

56. hydrogen-carbonate:L-glutamine amido-ligase (ADP-forming, carbamate-phosphorylating), EC 6.3.5.5
   H2O + 2 ATP + L-glutamine zwitterion + bicarbonate <=> 2 H(+) + carbamoyl phosphate(2-) + 2 ADP + L-glutamate + phosphate  (intracellular)
   Genes: SP_1275 or SP_1276 or MetaCyc_GHGN_1280_MONOMER or MetaCyc_GHGN_1281_MONOMER
   KEGG R00575

57. carbamoyl-phosphate:L-aspartate carbamoyltransferase, EC 2.1.3.2
   H(+) + N-carbamoyl-L-aspartate(2-) + phosphate <=> carbamoyl phosphate(2-) + L-aspartate(1-)  (intracellular)
   Genes: SP_1277 or MetaCyc_GHGN_1282_MONOMER
   KEGG R01397

58. 5,10-Methylenetetrahydrofolate:dUMP C-methyltransferase, EC 2.1.1.45
   (6R)-5,10-methylenetetrahydrofolate + dUMP <=> dTMP + dihydrofolate(2-)  (intracellular)
   Genes: SP_0669 or MetaCyc_GHGN_670_MONOMER
   KEGG R02101

59. ATP:dTMP phosphotransferase, EC 2.7.4.12, 2.7.4.9
   dTDP + ADP <=> dTMP + ATP  (intracellular)
   Genes: SP_0935 or MetaCyc_GHGN_939_MONOMER
   KEGG R02094

60. ATP:thymidine 5'-phosphotransferase, EC 2.7.1.21
   H(+) + dTMP + ADP <=> ATP + thymidine  (intracellular)
   Genes: SP_1018 or MetaCyc_GHGN_1023_MONOMER
   KEGG R01567

61. (S)-dihydroorotate:fumarate oxidoreductase, EC 1.3.98.1
   orotate + succinate(2-) <=> (S)-dihydroorotate + fumarate(2-)  (intracellular)
   Genes: SP_0764 or SP_0964
   KEGG R01867

62. (S)-dihydroorotate amidohydrolase, EC 3.5.2.3
   H2O + (S)-dihydroorotate <=> H(+) + N-carbamoyl-L-aspartate(2-)  (intracellular)
   Genes: SP_1167 or MetaCyc_GHGN_1172_MONOMER
   KEGG R01993

63. (S)-dihydroorotate:quinone oxidoreductase, EC 1.3.5.2
   orotate + a quinol <=> a quinone + (S)-dihydroorotate  (intracellular)
   Genes: SP_0764 or SP_0964
   KEGG R01868

64. (S)-dihydroorotate:NAD+ oxidoreductase, EC 1.3.1.14, 1.3.3.2, 1.3.99.11
   H(+) + NADH(2-) + orotate <=> (S)-dihydroorotate + NAD(+)  (intracellular)
   Genes: SP_0764 or SP_0964 or MetaCyc_GHGN_968_MONOMER
   KEGG R01869

65. ATP:CDP phosphotransferase, EC 2.7.4.3, 2.7.4.6
   H(+) + CDP + ATP <=> CTP(3-) + ADP  (intracellular)
   Genes: SP_1959 or MetaCyc_GHGN_1989_MONOMER
   KEGG R00570

66. ATP:CMP phosphotransferase, EC 2.7.4.14, 2.7.4.25, 2.7.4.3
   CDP + ADP <=> ATP + CMP  (intracellular)
   Genes: SP_1603 or MetaCyc_GHGN_1610_MONOMER
   KEGG R00512

Genes: SP_1179, SP_1180, MetaCyc_GHGN_1184_MONOMER, MetaCyc_GHGN_1185_MONOMER, SP_0944, SP_1603, MetaCyc_GHGN_948_MONOMER, MetaCyc_GHGN_1610_MONOMER, SP_1275, SP_1276, MetaCyc_GHGN_1280_MONOMER, MetaCyc_GHGN_1281_MONOMER, SP_1277, MetaCyc_GHGN_1282_MONOMER, SP_1167, MetaCyc_GHGN_1172_MONOMER, SP_0764, SP_0964, SP_0702, MetaCyc_GHGN_703_MONOMER, SP_0588, SP_0236, SP_0493, SP_1737, SP_1960, SP_1961, SP_1959, SP_0494, MetaCyc_GHGN_499_MONOMER, SP_0745, SP_1278, MetaCyc_GHGN_746_MONOMER, MetaCyc_GHGN_1283_MONOMER, SP_1208, MetaCyc_GHGN_1213_MONOMER, MetaCyc_GHGN_1989_MONOMER, SP_0844, MetaCyc_GHGN_26_MONOMER, MetaCyc_GHGN_2129_MONOMER, MetaCyc_GHGN_846_MONOMER, SP_0842, SP_1458, SP_1563, MetaCyc_GHGN_1464_MONOMER, SP_0202, SP_0002, SP_0032, SP_0274, SP_0765, SP_0865, SP_0895, SP_0936, SP_0993, SP_0744, SP_0021, SP_1880, MetaCyc_GHGN_27_MONOMER, SP_0935, SP_1018, MetaCyc_GHGN_1023_MONOMER, MetaCyc_GHGN_745_MONOMER, SP_0831, SP_0835, MetaCyc_GHGN_844_MONOMER, SP_0669, MetaCyc_GHGN_670_MONOMER, MetaCyc_GHGN_939_MONOMER, SP_0701, MetaCyc_GHGN_702_MONOMER, MetaCyc_GHGN_968_MONOMER

Subsystem: Pyrimidine metabolism